AGORA 1.03 Bifidobacterium animalis lactis DSM 10140: Exchange/demand reaction
Organism: Bifidobacterium animalis lactis DSM 10140
130 reactions and 100 genes.

reaction | equation | compartment | EC | gene rule | PMID
Demand for ATP, Cytosolic | ATP + H2O => ADP + H+ + phosphate | cytosol | - | - | -
exchange reaction for Pyridoxamine | Pyridoxamine <=> | extracellular space | - | 555970.12.peg.1063 | -
exchange reaction for Pyridoxal | Pyridoxal <=> | extracellular space | - | 555970.12.peg.1063 | -
exchange reaction for Pyridoxine | Pyridoxine <=> | extracellular space | - | 555970.12.peg.1063 | -
DNA replication | => DNA replication | cytosol | - | 555970.12.peg.6 and 555970.12.peg.5 and 555970.12.peg.606 and 555970.12.peg.775 and (555970.12.peg.1244 or 555970.12.peg.1296) and (555970.12.peg.1503 or 555970.12.peg.550) and 555970.12.peg.234 and 555970.12.peg.1116 and 555970.12.peg.232 and 555970.12.peg.1 and 555970.12.peg.220 and 555970.12.peg.957 and 555970.12.peg.2 and 555970.12.peg.653 and 555970.12.peg.718 and 555970.12.peg.1109 | -
Protein biosynthesis | => Protein biosynthesis | cytosol | - | 555970.12.peg.453 and 555970.12.peg.416 and 555970.12.peg.417 and 555970.12.peg.413 and 555970.12.peg.403 and 555970.12.peg.1502 and 555970.12.peg.286 and 555970.12.peg.414 and 555970.12.peg.405 and 555970.12.peg.404 and (555970.12.peg.523 or 555970.12.peg.538) and 555970.12.peg.841 and 555970.12.peg.74 and 555970.12.peg.738 and 555970.12.peg.317 and 555970.12.peg.637 and 555970.12.peg.409 and 555970.12.peg.772 and 555970.12.peg.789 and 555970.12.peg.425 and 555970.12.peg.737 and 555970.12.peg.1481 and 555970.12.peg.750 and 555970.12.peg.511 and 555970.12.peg.419 and 555970.12.peg.654 and 555970.12.peg.689 and 555970.12.peg.393 and 555970.12.peg.406 and 555970.12.peg.1632 and 555970.12.peg.394 and 555970.12.peg.369 and 555970.12.peg.273 and 555970.12.peg.1173 and 555970.12.peg.1172 and 555970.12.peg.293 and 555970.12.peg.440 and 555970.12.peg.424 and 555970.12.peg.402 and 555970.12.peg.1504 and 555970.12.peg.410 and 555970.12.peg.411 and 555970.12.peg.1306 and 555970.12.peg.636 and 555970.12.peg.1545 and 555970.12.peg.407 and 555970.12.peg.412 and 555970.12.peg.415 and 555970.12.peg.1480 and 555970.12.peg.418 and 555970.12.peg.690 and 555970.12.peg.951 and 555970.12.peg.247 and 555970.12.peg.1472 and 555970.12.peg.1482 and 555970.12.peg.326 and 555970.12.peg.338 and 555970.12.peg.401 and 555970.12.peg.408 and 555970.12.peg.906 and 555970.12.peg.956 and 555970.12.peg.1501 and 555970.12.peg.370 and 555970.12.peg.1430 and 555970.12.peg.400 and 555970.12.peg.308 and 555970.12.peg.423 and 555970.12.peg.382 and 555970.12.peg.281 and 555970.12.peg.427 and 555970.12.peg.318 | -
RNA transcription | => RNA transcription | cytosol | - | 555970.12.peg.1619 and 555970.12.peg.1117 and 555970.12.peg.1631 and 555970.12.peg.426 and 555970.12.peg.278 and 555970.12.peg.1358 and 555970.12.peg.292 and 555970.12.peg.1359 and 555970.12.peg.430 | -
Boundary reactions, cytosol, leaves the system: cardiolipin (tetraoctadecanoyl, n-C18:0); cardiolipin (14-methyl-hexadecanoyl, anteiso-C17); cardiolipin (15-methyl-hexadecanoyl, iso-C17); KDO(2)-lipid IV(A) with laurate.
Boundary reactions, cytosol, both ways: 4,5-dihydroxy-2,3-pentanedione; Produced biomass.
Boundary reactions, extracellular space, both ways: chenodeoxycholate; L-cysteate(1-); acetate; acetaldehyde; L-alanine; L-alanyl-L-aspartate; L-alanyl-L-glutamine; L-alanyl-L-glutamate; L-alanylglycine; L-alanyl-L-histidine; L-alanyl-L-leucine; L-alanyl-L-threonine; L-arabinose; Arabinotriose; L-argininium(1+); L-asparagine; L-aspartate(1-); Biotin; butanesulfonate; calcium(2+); Cadmium; L-cysteinylglycine; Cholate; Chloride; carbon dioxide; Co2+; Cu2+; L-cysteine; laurate; Dextrin; glycochenodeoxycholate; ethanesulfonate; ethanol; Fe2+; Fe3+; Folate; Formate; glycocholate; D-glucose; L-glutamine; L-glutamate(1-); Glycine; Glycyl-L-asparagine; Glycyl-L-aspartate; Glycerol; Gly-Cys; Glycyl-L-glutamine; Glycyl-L-glutamate; Glycylleucine; Glycyl-L-methionine; Glycylphenylalanine; Glycylproline; Glycyl-L-tyrosine; proton; Water; hexanesulfonate; Hg2+; L-histidine; Hypoxanthine; L-isoleucine; Isethionic acid; potassium; (S)-lactate; Lactose; L-leucine; L-lysinium(1+); Maltose; Maltohexaose; maltotriose; mannotriose (beta-1,4); Melibiose; D-Methionine; L-methionine; L-methionyl-L-alanine; L-methionine-R-sulfoxide; L-Methionine Sulfoxide; magnesium; Mn2+; 3-(n-Morpholino)Propanesulfonic Acid; Menaquinone 7; methanesulfonate; Sodium; Nicotinate; Ammonium; O2; octadecanoate (n-C18:0); Ornithine; Lead; L-phenylalanine; Protoheme; hydrogenphosphate; (R)-Pantothenate; L-proline; Raffinose; D-ribose; Riboflavin; L-serine; Siroheme; sulfate; Spermidine; Stachyose; Succinate; Sucrose; sulfoacetate; Taurine; taurocholate; taurochenodeoxycholate; Thiamin; L-threonine; L-tryptophan; tetradecanoate (n-C14:0); L-tyrosine; Uridine; L-valine; Xanthine; aldehydo-D-xylose; Zinc.

Genes: 555970.12.peg.1063, 555970.12.peg.6, 555970.12.peg.5, 555970.12.peg.606, 555970.12.peg.775, 555970.12.peg.1244, 555970.12.peg.1296, 555970.12.peg.1503, 555970.12.peg.550, 555970.12.peg.234, 555970.12.peg.1116, 555970.12.peg.232, 555970.12.peg.1, 555970.12.peg.220, 555970.12.peg.957, 555970.12.peg.2, 555970.12.peg.653, 555970.12.peg.718, 555970.12.peg.1109, 555970.12.peg.453, 555970.12.peg.416, 555970.12.peg.417, 555970.12.peg.413, 555970.12.peg.403, 555970.12.peg.1502, 555970.12.peg.286, 555970.12.peg.414, 555970.12.peg.405, 555970.12.peg.404, 555970.12.peg.523, 555970.12.peg.538, 555970.12.peg.841, 555970.12.peg.74, 555970.12.peg.738, 555970.12.peg.317, 555970.12.peg.637, 555970.12.peg.409, 555970.12.peg.772, 555970.12.peg.789, 555970.12.peg.425, 555970.12.peg.737, 555970.12.peg.1481, 555970.12.peg.750, 555970.12.peg.511, 555970.12.peg.419, 555970.12.peg.654, 555970.12.peg.689, 555970.12.peg.393, 555970.12.peg.406, 555970.12.peg.1632, 555970.12.peg.394, 555970.12.peg.369, 555970.12.peg.273, 555970.12.peg.1173, 555970.12.peg.1172, 555970.12.peg.293, 555970.12.peg.440, 555970.12.peg.424, 555970.12.peg.402, 555970.12.peg.1504, 555970.12.peg.410, 555970.12.peg.411, 555970.12.peg.1306, 555970.12.peg.636, 555970.12.peg.1545, 555970.12.peg.407, 555970.12.peg.412, 555970.12.peg.415, 555970.12.peg.1480, 555970.12.peg.418, 555970.12.peg.690, 555970.12.peg.951, 555970.12.peg.247, 555970.12.peg.1472, 555970.12.peg.1482, 555970.12.peg.326, 555970.12.peg.338, 555970.12.peg.401, 555970.12.peg.408, 555970.12.peg.906, 555970.12.peg.956, 555970.12.peg.1501, 555970.12.peg.370, 555970.12.peg.1430, 555970.12.peg.400, 555970.12.peg.308, 555970.12.peg.423, 555970.12.peg.382, 555970.12.peg.281, 555970.12.peg.427, 555970.12.peg.318, 555970.12.peg.1619, 555970.12.peg.1117, 555970.12.peg.1631, 555970.12.peg.426, 555970.12.peg.278, 555970.12.peg.1358, 555970.12.peg.292, 555970.12.peg.1359, 555970.12.peg.430